Cardiolipin Biosynthesis CL(18:0/22:5(7Z,10Z,13Z,16Z,19Z)/20:5(5Z,8Z,11Z,14Z,17Z)/18:2(9Z,12Z)) (SMP0213595)

Organism: Homo sapiens
Category: Metabolite Pathway / Metabolic

Summary:
Cardiolipin (CL) is an important component of the inner mitochondrial membrane where it constitutes about 20% of the total lipid composition. It is essential for the optimal function of numerous enzymes that are involved in mitochondrial energy metabolism (Wikipedia). Cardiolipin biosynthesis occurs mainly in the mitochondria, but there also exists an alternative synthesis route for CDP-diacylglycerol that takes place in the endoplasmic reticulum. This second route may supplement this pathway. All membrane-localized enzymes are coloured dark green in the image. First, dihydroxyacetone phosphate (or glycerone phosphate) from glycolysis is used by the cytosolic enzyme glycerol-3-phosphate dehydrogenase [NAD(+)] to synthesize sn-glycerol 3-phosphate. Second, the mitochondrial outer membrane enzyme glycerol-3-phosphate acyltransferase esterifies an acyl-group to the sn-1 position of sn-glycerol 3-phosphate to form 1-acyl-sn-glycerol 3-phosphate (lysophosphatidic acid or LPA). Third, the enzyme 1-acyl-sn-glycerol-3-phosphate acyltransferase converts LPA into phosphatidic acid (PA or 1,2-diacyl-sn-glycerol 3-phosphate) by esterifying an acyl-group to the sn-2 position of the glycerol backbone. PA is then transferred to the inner mitochondrial membrane to continue cardiolipin synthesis. Fourth, magnesium-dependent phosphatidate cytidylyltransferase catalyzes the conversion of PA into CDP-diacylglycerol. Fifth, CDP-diacylglycerol--glycerol-3-phosphate 3-phosphatidyltransferase synthesizes phosphatidylglycerophosphate (PGP). Sixth, phosphatidylglycerophosphatase and protein-tyrosine phosphatase dephosphorylates PGP to form phosphatidylglycerol (PG). Last, cardiolipin synthase catalyzes the synthesis of cardiolipin by transferring a phosphatidyl group from a second CDP-diacylglycerol to PG. It requires a divalent metal cation cofactor.

Reactions among these elements:
1. Dihydroxyacetone phosphate + NADH => Glycerol 3-phosphate + NAD; catalysed by Glycerol-3-phosphate dehydrogenase [NAD(+)], cytoplasmic (GPD1)
2. LysoPA(18:0/0:0) + Clupanodonoyl-CoA => PA(18:0/22:5(7Z,10Z,13Z,16Z,19Z)) + Coenzyme A; catalysed by 1-Acyl-sn-glycerol-3-phosphate acyltransferase epsilon (AGPAT5)
3. Cytidine triphosphate + PA(18:0/22:5(7Z,10Z,13Z,16Z,19Z)) => Pyrophosphate + CDP-DG(18:0/22:5(7Z,10Z,13Z,16Z,19Z)); catalysed by Phosphatidate cytidylyltransferase 2 (CDS2)
4. CDP-DG(18:0/22:5(7Z,10Z,13Z,16Z,19Z)) + Glycerol 3-phosphate => PGP(18:0/22:5(7Z,10Z,13Z,16Z,19Z)) + Cytidine monophosphate; catalysed by CDP-diacylglycerol--glycerol-3-phosphate 3-phosphatidyltransferase, mitochondrial (PGS1)

Proteins:
Glycerol-3-phosphate dehydrogenase [NAD(+)], cytoplasmic (GPD1, P21695); 1-Acyl-sn-glycerol-3-phosphate acyltransferase epsilon (AGPAT5, Q9NUQ2); Phosphatidate cytidylyltransferase 2 (CDS2, O95674); CDP-diacylglycerol--glycerol-3-phosphate 3-phosphatidyltransferase, mitochondrial (PGS1, Q32NB8); Phosphatidylglycerophosphatase and protein-tyrosine phosphatase 1 (PTPMT1, Q8WUK0); Cardiolipin synthase (CRLS1, Q9UJA2); Glycerol-3-phosphate acyltransferase

Genes in the diagram:
GPAM

Metabolites:
CDP-DG(18:0/22:5(7Z,10Z,13Z,16Z,19Z)); Clupanodonoyl-CoA; Coenzyme A; Cytidine monophosphate; Cytidine triphosphate; Dihydroxyacetone phosphate; Glycerol 3-phosphate; Heptadecanoyl-CoA; Hydrogen Ion; LysoPA(18:0/0:0); NAD; NADH; PA(18:0/22:5(7Z,10Z,13Z,16Z,19Z)); PG(16:0/16:0); PGP(18:0/22:5(7Z,10Z,13Z,16Z,19Z)); Phosphate; Pyrophosphate; Water

References:
PMID 16678169, PMID 21173190, PMID 22409430, PMID 18238778, PMID 24549054, PMID 7772607, PMID 14702039, PMID 17974005